One subsystem of Generated from BioCyc Pathway/Genome Database (bernardnguyen/RetSynth), a genome-scale metabolic model of an organism or community that the file does not name: 4 reactions and 1 gene.

1. UDPglucose:coniferyl-alcohol 4'-beta-D-glucosyltransferase, EC 2.4.1.111
   UDP-alpha-D-glucose + sinapyl alcohol → H+ + syringin + UDP  (CCO-CYTOSOL)

2. RXN-91, EC 2.4.1.-
   UDP-alpha-D-glucose + coniferaldehyde → H+ + coniferaldehyde glucoside + UDP  (CCO-CYTOSOL)
   Genes: () or (AT3G50740)

3. RXN-95, EC 2.4.1.-
   UDP-alpha-D-glucose + dihydroconiferyl alcohol → H+ + dihydroconiferyl alcohol glucoside + UDP  (CCO-CYTOSOL)

4. RXN-92, EC 2.4.1.-
   UDP-alpha-D-glucose + sinapaldehyde → H+ + sinapaldehyde glucoside + UDP  (CCO-CYTOSOL)
   Genes: () or (AT3G50740)

Subsystem: monolignol glucosides biosynthesis